One subsystem of model_Cparapsilosis_Clean (Jeong-Ih-Shin/polymicrobial-otitis-gem), a genome-scale metabolic model of an organism or community that the file does not name: 536 reactions and 294 genes (part 1 of 5).

1. 1.0 Adenosine (extr) => 1.0 Adenosine (cyto)
   C00212_Adenosine [extracellular] → C00212_Adenosine [cytoplasmic]
   Genes: CPAR2_107960 or CPAR2_402410

2. 1.0 Phosphatidylethanolamine (cyto) <=> 1.0 Phosphatidylethanolamine (extr)
   C00350_Phosphatidylethanolamine [cytoplasmic] ⇌ C00350_Phosphatidylethanolamine [extracellular]
   Genes: CPAR2_104620 or CPAR2_209630 or CPAR2_105400 or CPAR2_808970 or CPAR2_601150 or CPAR2_202050

3. 1.0 Phosphatidylethanolamine (cyto) <=> 1.0 Phosphatidylethanolamine (extr)
   C00350_Phosphatidylethanolamine [cytoplasmic] ⇌ C00350_Phosphatidylethanolamine [extracellular]
   Genes: CPAR2_104620 or CPAR2_209630 or CPAR2_105400 or CPAR2_808970 or CPAR2_601150 or CPAR2_202050

4. 1.0 Phosphatidylethanolamine (cyto) <=> 1.0 Phosphatidylethanolamine (extr)
   C00350_Phosphatidylethanolamine [cytoplasmic] ⇌ C00350_Phosphatidylethanolamine [extracellular]
   Genes: CPAR2_104620 or CPAR2_209630 or CPAR2_105400 or CPAR2_808970 or CPAR2_601150 or CPAR2_202050

5. 1.0 Phosphatidylethanolamine (cyto) <=> 1.0 Phosphatidylethanolamine (extr)
   C00350_Phosphatidylethanolamine [cytoplasmic] ⇌ C00350_Phosphatidylethanolamine [extracellular]
   Genes: CPAR2_104620 or CPAR2_209630 or CPAR2_105400 or CPAR2_808970 or CPAR2_601150 or CPAR2_202050

6. 1.0 Phosphatidylethanolamine (cyto) <=> 1.0 Phosphatidylethanolamine (extr)
   C00350_Phosphatidylethanolamine [cytoplasmic] ⇌ C00350_Phosphatidylethanolamine [extracellular]
   Genes: CPAR2_104620 or CPAR2_209630 or CPAR2_105400 or CPAR2_808970 or CPAR2_601150 or CPAR2_202050

7. (9Z,12Z,15Z)-Octadecatrienoyl-CoA (Cyto) <=> (9Z,12Z,15Z)-Octadecatrienoyl-CoA (Pero)
   C16162_(9Z,12Z,15Z)-Octadecatrienoyl-CoA [peroxisome] ⇌ C16162_(9Z,12Z,15Z)-Octadecatrienoyl-CoA [cytoplasmic]

8. 1.0 2-Acetyl-1-alkyl-sn-glycero-3-phosphocholine (cyto) <=> 1.0 2-Acetyl-1-alkyl-sn-glycero-3-phosphocholine (extr)
   C04598_2-Acetyl-1-alkyl-sn-glycero-3-phosphocholine [cytoplasmic] ⇌ C04598_2-Acetyl-1-alkyl-sn-glycero-3-phosphocholine [extracellular]
   Genes: CPAR2_104620 or CPAR2_209630 or CPAR2_105400 or CPAR2_808970 or CPAR2_601150 or CPAR2_202050

9. 1.0 N-Acetyl-D-glucosaminylphosphatidylinositol (cyto) <=> 1.0 N-Acetyl-D-glucosaminylphosphatidylinositol (extr)
   C01288_N-Acetyl-D-glucosaminylphosphatidylinositol [cytoplasmic] ⇌ C01288_N-Acetyl-D-glucosaminylphosphatidylinositol [extracellular]
   Genes: CPAR2_104620 or CPAR2_209630 or CPAR2_105400 or CPAR2_808970 or CPAR2_601150 or CPAR2_202050

10. 1.0 1,2-Diacyl-sn-glycerol (cyto) <=> 1.0 1,2-Diacyl-sn-glycerol (extr)
   C00641_1,2-Diacyl-sn-glycerol [cytoplasmic] ⇌ C00641_1,2-Diacyl-sn-glycerol [extracellular]
   Genes: CPAR2_209630 or CPAR2_105400 or CPAR2_808970

11. 1.0 1-Acyl-sn-glycerol 3-phosphate (cyto) <=> 1.0 1-Acyl-sn-glycerol 3-phosphate (extr)
   C00681_1-Acyl-sn-glycerol 3-phosphate [cytoplasmic] ⇌ C00681_1-Acyl-sn-glycerol 3-phosphate [extracellular]
   Genes: CPAR2_104620 or CPAR2_209630 or CPAR2_105400 or CPAR2_808970 or CPAR2_601150 or CPAR2_300920 or CPAR2_202050 or CPAR2_207800

12. 1.0 1-Acyl-sn-glycero-3-phosphoethanolamine (cyto) <=> 1.0 1-Acyl-sn-glycero-3-phosphoethanolamine (extr)
   C04438_1-Acyl-sn-glycero-3-phosphoethanolamine [cytoplasmic] ⇌ C04438_1-Acyl-sn-glycero-3-phosphoethanolamine [extracellular]
   Genes: CPAR2_104620 or CPAR2_209630 or CPAR2_105400 or CPAR2_808970 or CPAR2_601150 or CPAR2_202050

13. 1.0 1-Phosphatidyl-1D-myo-inositol 5-phosphate (cyto) <=> 1.0 1-Phosphatidyl-1D-myo-inositol 5-phosphate (extr)
   C11557_1-Phosphatidyl-1D-myo-inositol 5-phosphate [cytoplasmic] ⇌ C11557_1-Phosphatidyl-1D-myo-inositol 5-phosphate [extracellular]
   Genes: CPAR2_104620 or CPAR2_209630 or CPAR2_105400 or CPAR2_808970 or CPAR2_601150 or CPAR2_202050

14. 1.0 Phosphatidyl-N-methylethanolamine (cyto) <=> 1.0 Phosphatidyl-N-methylethanolamine (extr)
   C01241_Phosphatidyl-N-methylethanolamine [cytoplasmic] ⇌ C01241_Phosphatidyl-N-methylethanolamine [extracellular]
   Genes: CPAR2_104620 or CPAR2_209630 or CPAR2_105400 or CPAR2_808970 or CPAR2_601150 or CPAR2_202050

15. 1.0 Thiamin monophosphate (cyto) + 1.0 dTDP-4-oxo-6-deoxy-D-glucose (extr) <=> 1.0 Thiamin monophosphate (extr) + 1.0 dTDP-4-oxo-6-deoxy-D-glucose (cyto)
   C01081_Thiamin monophosphate [cytoplasmic] + C11907_dTDP-4-oxo-6-deoxy-D-glucose [extracellular] ⇌ C01081_Thiamin monophosphate [extracellular] + C11907_dTDP-4-oxo-6-deoxy-D-glucose [cytoplasmic]
   Genes: CPAR2_103870 or CPAR2_103870

16. 1.0 Thiamin monophosphate (cyto) + 1.0 dCTP (extr) <=> 1.0 Thiamin monophosphate (extr) + 1.0 dCTP (cyto)
   C00458_dCTP [extracellular] + C01081_Thiamin monophosphate [cytoplasmic] ⇌ C00458_dCTP [cytoplasmic] + C01081_Thiamin monophosphate [extracellular]
   Genes: CPAR2_103870 or CPAR2_103870

17. 1.0 Thiamin monophosphate (cyto) + 1.0 Cytosine (extr) <=> 1.0 Thiamin monophosphate (extr) + 1.0 Cytosine (cyto)
   C00380_Cytosine [extracellular] + C01081_Thiamin monophosphate [cytoplasmic] ⇌ C00380_Cytosine [cytoplasmic] + C01081_Thiamin monophosphate [extracellular]
   Genes: CPAR2_103870 or CPAR2_103870

18. 1.0 Thiamin monophosphate (cyto) + 1.0 Uracil (extr) <=> 1.0 Thiamin monophosphate (extr) + 1.0 Uracil (cyto)
   C00106_Uracil [extracellular] + C01081_Thiamin monophosphate [cytoplasmic] ⇌ C00106_Uracil [cytoplasmic] + C01081_Thiamin monophosphate [extracellular]
   Genes: CPAR2_103870 or CPAR2_103870

19. 1.0 Thiamin monophosphate (cyto) + 1.0 CMP (extr) <=> 1.0 Thiamin monophosphate (extr) + 1.0 CMP (cyto)
   C01081_Thiamin monophosphate [cytoplasmic] + C00055_CMP [extracellular] ⇌ C01081_Thiamin monophosphate [extracellular] + C00055_CMP [cytoplasmic]
   Genes: CPAR2_103870 or CPAR2_103870

20. 1.0 CMP (extr) <=> 1.0 CMP (cyto)
   C00055_CMP [extracellular] ⇌ C00055_CMP [cytoplasmic]
   Genes: CPAR2_206400 or CPAR2_212290 or CPAR2_212290 or CPAR2_403760 or CPAR2_107390 or CPAR2_107390 or CPAR2_304300 or CPAR2_208280 or CPAR2_800490 or CPAR2_602530 or CPAR2_210000 or CPAR2_210000 or CPAR2_205060 or CPAR2_205060 or CPAR2_404940 or CPAR2_207840 or CPAR2_106230 or CPAR2_402480 or CPAR2_302670 or CPAR2_808650 or CPAR2_105250 or CPAR2_202820 or CPAR2_213910 or CPAR2_404810 or CPAR2_404650 or CPAR2_807550 or CPAR2_104230 or CPAR2_104230 or CPAR2_103230 or CPAR2_603680 or CPAR2_213310 or CPAR2_702740 or CPAR2_801000 or CPAR2_206710 or CPAR2_107420 or CPAR2_803730 or CPAR2_403790 or CPAR2_802670

21. 1.0 Thiamin monophosphate (cyto) + 1.0 UMP (extr) <=> 1.0 Thiamin monophosphate (extr) + 1.0 UMP (cyto)
   C01081_Thiamin monophosphate [cytoplasmic] + C00105_UMP [extracellular] ⇌ C01081_Thiamin monophosphate [extracellular] + C00105_UMP [cytoplasmic]
   Genes: CPAR2_103870 or CPAR2_103870

22. 1.0 UMP (extr) <=> 1.0 UMP (cyto)
   C00105_UMP [extracellular] ⇌ C00105_UMP [cytoplasmic]
   Genes: CPAR2_206400 or CPAR2_212290 or CPAR2_212290 or CPAR2_403760 or CPAR2_107390 or CPAR2_107390 or CPAR2_304300 or CPAR2_208280 or CPAR2_800490 or CPAR2_602530 or CPAR2_210000 or CPAR2_210000 or CPAR2_205060 or CPAR2_205060 or CPAR2_404940 or CPAR2_207840 or CPAR2_106230 or CPAR2_402480 or CPAR2_302670 or CPAR2_808650 or CPAR2_105250 or CPAR2_202820 or CPAR2_213910 or CPAR2_404810 or CPAR2_404650 or CPAR2_807550 or CPAR2_104230 or CPAR2_104230 or CPAR2_103230 or CPAR2_603680 or CPAR2_213310 or CPAR2_702740 or CPAR2_801000 or CPAR2_206710 or CPAR2_107420 or CPAR2_803730 or CPAR2_403790 or CPAR2_802670

23. 1.0 Thiamin monophosphate (cyto) + 1.0 dUMP (extr) <=> 1.0 Thiamin monophosphate (extr) + 1.0 dUMP (cyto)
   C01081_Thiamin monophosphate [cytoplasmic] + C00365_dUMP [extracellular] ⇌ C00365_dUMP [cytoplasmic] + C01081_Thiamin monophosphate [extracellular]
   Genes: CPAR2_103870 or CPAR2_103870

24. 1.0 dTDP-galactose (extr) + 1.0 Thiamin monophosphate (cyto) <=> 1.0 Thiamin monophosphate (extr) + 1.0 dTDP-galactose (cyto)
   C01081_Thiamin monophosphate [cytoplasmic] + C02097_dTDP-galactose [extracellular] ⇌ C01081_Thiamin monophosphate [extracellular] + C02097_dTDP-galactose [cytoplasmic]
   Genes: CPAR2_103870 or CPAR2_103870

25. 1.0 Thiamin monophosphate (cyto) + 1.0 5-FU (extr) <=> 1.0 Thiamin monophosphate (extr) + 1.0 5-FU (cyto)
   C07649_5-FU [extracellular] + C01081_Thiamin monophosphate [cytoplasmic] ⇌ C07649_5-FU [cytoplasmic] + C01081_Thiamin monophosphate [extracellular]
   Genes: CPAR2_103870 or CPAR2_103870

26. 1.0 2'-Deoxy-5-hydroxymethylcytidine-5'-diphosphate (extr) + 1.0 Thiamin monophosphate (cyto) <=> 1.0 Thiamin monophosphate (extr) + 1.0 2'-Deoxy-5-hydroxymethylcytidine-5'-diphosphate (cyto)
   C11038_2'-Deoxy-5-hydroxymethylcytidine-5'-diphosphate [extracellular] + C01081_Thiamin monophosphate [cytoplasmic] ⇌ C01081_Thiamin monophosphate [extracellular] + C11038_2'-Deoxy-5-hydroxymethylcytidine-5'-diphosphate [cytoplasmic]
   Genes: CPAR2_103870 or CPAR2_103870

27. 1.0 Thiamin monophosphate (cyto) + 1.0 dTDP (extr) <=> 1.0 Thiamin monophosphate (extr) + 1.0 dTDP (cyto)
   C00363_dTDP [extracellular] + C01081_Thiamin monophosphate [cytoplasmic] ⇌ C01081_Thiamin monophosphate [extracellular] + C00363_dTDP [cytoplasmic]
   Genes: CPAR2_103870 or CPAR2_103870

28. 1.0 Thiamin monophosphate (cyto) + 1.0 dTDP-2,6-dideoxy-D-glycero-hex-2-enos-4-ulose (extr) <=> 1.0 Thiamin monophosphate (extr) + 1.0 dTDP-2,6-dideoxy-D-glycero-hex-2-enos-4-ulose (cyto)
   C11930_dTDP-2,6-dideoxy-D-glycero-hex-2-enos-4-ulose [extracellular] + C01081_Thiamin monophosphate [cytoplasmic] ⇌ C11930_dTDP-2,6-dideoxy-D-glycero-hex-2-enos-4-ulose [cytoplasmic] + C01081_Thiamin monophosphate [extracellular]
   Genes: CPAR2_103870 or CPAR2_103870

29. 1.0 Thiamin monophosphate (cyto) + 1.0 UTP (extr) <=> 1.0 Thiamin monophosphate (extr) + 1.0 UTP (cyto)
   C01081_Thiamin monophosphate [cytoplasmic] + C00075_UTP [extracellular] ⇌ C00075_UTP [cytoplasmic] + C01081_Thiamin monophosphate [extracellular]
   Genes: CPAR2_103870 or CPAR2_103870

30. 1.0 UTP (extr) <=> 1.0 UTP (cyto)
   C00075_UTP [extracellular] ⇌ C00075_UTP [cytoplasmic]
   Genes: CPAR2_206400 or CPAR2_212290 or CPAR2_212290 or CPAR2_403760 or CPAR2_107390 or CPAR2_107390 or CPAR2_304300 or CPAR2_208280 or CPAR2_800490 or CPAR2_602530 or CPAR2_210000 or CPAR2_210000 or CPAR2_205060 or CPAR2_205060 or CPAR2_404940 or CPAR2_207840 or CPAR2_106230 or CPAR2_402480 or CPAR2_302670 or CPAR2_808650 or CPAR2_105250 or CPAR2_202820 or CPAR2_213910 or CPAR2_404810 or CPAR2_404650 or CPAR2_807550 or CPAR2_104230 or CPAR2_104230 or CPAR2_103230 or CPAR2_603680 or CPAR2_213310 or CPAR2_702740 or CPAR2_801000 or CPAR2_206710 or CPAR2_107420 or CPAR2_803730 or CPAR2_403790 or CPAR2_802670

31. 1.0 Thiamin monophosphate (cyto) + 1.0 dTTP (extr) <=> 1.0 Thiamin monophosphate (extr) + 1.0 dTTP (cyto)
   C00459_dTTP [extracellular] + C01081_Thiamin monophosphate [cytoplasmic] ⇌ C00459_dTTP [cytoplasmic] + C01081_Thiamin monophosphate [extracellular]
   Genes: CPAR2_103870 or CPAR2_103870

32. 1.0 Thiamin monophosphate (cyto) + 1.0 Deoxycytidine (extr) <=> 1.0 Thiamin monophosphate (extr) + 1.0 Deoxycytidine (cyto)
   C01081_Thiamin monophosphate [cytoplasmic] + C00881_Deoxycytidine [extracellular] ⇌ C01081_Thiamin monophosphate [extracellular] + C00881_Deoxycytidine [cytoplasmic]
   Genes: CPAR2_103870 or CPAR2_103870

33. 1.0 Thiamin monophosphate (cyto) + 1.0 Orotate (extr) <=> 1.0 Thiamin monophosphate (extr) + 1.0 Orotate (cyto)
   C00295_Orotate [extracellular] + C01081_Thiamin monophosphate [cytoplasmic] ⇌ C00295_Orotate [cytoplasmic] + C01081_Thiamin monophosphate [extracellular]
   Genes: CPAR2_103870 or CPAR2_103870

34. 1.0 Thiamin monophosphate (cyto) + 1.0 Cytidine (extr) <=> 1.0 Thiamin monophosphate (extr) + 1.0 Cytidine (cyto)
   C00475_Cytidine [extracellular] + C01081_Thiamin monophosphate [cytoplasmic] ⇌ C00475_Cytidine [cytoplasmic] + C01081_Thiamin monophosphate [extracellular]
   Genes: CPAR2_103870 or CPAR2_103870

35. 1.0 Thiamin monophosphate (cyto) + 1.0 UDP (extr) <=> 1.0 Thiamin monophosphate (extr) + 1.0 UDP (cyto)
   C01081_Thiamin monophosphate [cytoplasmic] + C00015_UDP [extracellular] ⇌ C01081_Thiamin monophosphate [extracellular] + C00015_UDP [cytoplasmic]
   Genes: CPAR2_103870 or CPAR2_103870

36. 1.0 UDP (extr) <=> 1.0 UDP (cyto)
   C00015_UDP [extracellular] ⇌ C00015_UDP [cytoplasmic]
   Genes: CPAR2_206400 or CPAR2_212290 or CPAR2_212290 or CPAR2_403760 or CPAR2_107390 or CPAR2_107390 or CPAR2_304300 or CPAR2_208280 or CPAR2_800490 or CPAR2_602530 or CPAR2_210000 or CPAR2_210000 or CPAR2_205060 or CPAR2_205060 or CPAR2_404940 or CPAR2_207840 or CPAR2_106230 or CPAR2_402480 or CPAR2_302670 or CPAR2_808650 or CPAR2_105250 or CPAR2_202820 or CPAR2_213910 or CPAR2_404810 or CPAR2_404650 or CPAR2_807550 or CPAR2_104230 or CPAR2_104230 or CPAR2_103230 or CPAR2_603680 or CPAR2_213310 or CPAR2_702740 or CPAR2_801000 or CPAR2_206710 or CPAR2_107420 or CPAR2_803730 or CPAR2_403790 or CPAR2_802670

37. 1.0 Thiamin monophosphate (cyto) + 1.0 UDP-N-acetyl-alpha-D-glucosamine (extr) <=> 1.0 Thiamin monophosphate (extr) + 1.0 UDP-N-acetyl-alpha-D-glucosamine (cyto)
   C01081_Thiamin monophosphate [cytoplasmic] + C00043_UDP-N-acetyl-alpha-D-glucosamine [extracellular] ⇌ C00043_UDP-N-acetyl-alpha-D-glucosamine [cytoplasmic] + C01081_Thiamin monophosphate [extracellular]
   Genes: CPAR2_103870 or CPAR2_103870

38. 1.0 Deoxyuridine (extr) + 1.0 Thiamin monophosphate (cyto) <=> 1.0 Thiamin monophosphate (extr) + 1.0 Deoxyuridine (cyto)
   C01081_Thiamin monophosphate [cytoplasmic] + C00526_Deoxyuridine [extracellular] ⇌ C01081_Thiamin monophosphate [extracellular] + C00526_Deoxyuridine [cytoplasmic]
   Genes: CPAR2_103870 or CPAR2_103870

39. 1.0 Thiamin monophosphate (cyto) + 1.0 CTP (extr) <=> 1.0 Thiamin monophosphate (extr) + 1.0 CTP (cyto)
   C01081_Thiamin monophosphate [cytoplasmic] + C00063_CTP [extracellular] ⇌ C01081_Thiamin monophosphate [extracellular] + C00063_CTP [cytoplasmic]
   Genes: CPAR2_103870 or CPAR2_103870

40. 1.0 CTP (extr) <=> 1.0 CTP (cyto)
   C00063_CTP [extracellular] ⇌ C00063_CTP [cytoplasmic]
   Genes: CPAR2_206400 or CPAR2_212290 or CPAR2_212290 or CPAR2_403760 or CPAR2_107390 or CPAR2_107390 or CPAR2_304300 or CPAR2_208280 or CPAR2_800490 or CPAR2_602530 or CPAR2_210000 or CPAR2_210000 or CPAR2_205060 or CPAR2_205060 or CPAR2_404940 or CPAR2_207840 or CPAR2_106230 or CPAR2_402480 or CPAR2_302670 or CPAR2_808650 or CPAR2_105250 or CPAR2_202820 or CPAR2_213910 or CPAR2_404810 or CPAR2_404650 or CPAR2_807550 or CPAR2_104230 or CPAR2_104230 or CPAR2_103230 or CPAR2_603680 or CPAR2_213310 or CPAR2_702740 or CPAR2_801000 or CPAR2_206710 or CPAR2_107420 or CPAR2_803730 or CPAR2_403790 or CPAR2_802670

41. 1.0 Thiamin monophosphate (cyto) + 1.0 CDP (extr) <=> 1.0 Thiamin monophosphate (extr) + 1.0 CDP (cyto)
   C00112_CDP [extracellular] + C01081_Thiamin monophosphate [cytoplasmic] ⇌ C00112_CDP [cytoplasmic] + C01081_Thiamin monophosphate [extracellular]
   Genes: CPAR2_103870 or CPAR2_103870

42. 1.0 CDP (extr) <=> 1.0 CDP (cyto)
   C00112_CDP [extracellular] ⇌ C00112_CDP [cytoplasmic]
   Genes: CPAR2_206400 or CPAR2_212290 or CPAR2_212290 or CPAR2_403760 or CPAR2_107390 or CPAR2_107390 or CPAR2_304300 or CPAR2_208280 or CPAR2_800490 or CPAR2_602530 or CPAR2_210000 or CPAR2_210000 or CPAR2_205060 or CPAR2_205060 or CPAR2_404940 or CPAR2_207840 or CPAR2_106230 or CPAR2_402480 or CPAR2_302670 or CPAR2_808650 or CPAR2_105250 or CPAR2_202820 or CPAR2_213910 or CPAR2_404810 or CPAR2_404650 or CPAR2_807550 or CPAR2_104230 or CPAR2_104230 or CPAR2_103230 or CPAR2_603680 or CPAR2_213310 or CPAR2_702740 or CPAR2_801000 or CPAR2_206710 or CPAR2_107420 or CPAR2_803730 or CPAR2_403790 or CPAR2_802670

43. 1.0 UDP-N-acetyl-D-galactosamine (extr) + 1.0 Thiamin monophosphate (cyto) <=> 1.0 Thiamin monophosphate (extr) + 1.0 UDP-N-acetyl-D-galactosamine (cyto)
   C00203_UDP-N-acetyl-D-galactosamine [extracellular] + C01081_Thiamin monophosphate [cytoplasmic] ⇌ C00203_UDP-N-acetyl-D-galactosamine [cytoplasmic] + C01081_Thiamin monophosphate [extracellular]
   Genes: CPAR2_103870 or CPAR2_103870

44. 1.0 Thiamin monophosphate (cyto) + 1.0 dUDP (extr) <=> 1.0 Thiamin monophosphate (extr) + 1.0 dUDP (cyto)
   C01081_Thiamin monophosphate [cytoplasmic] + C01346_dUDP [extracellular] ⇌ C01081_Thiamin monophosphate [extracellular] + C01346_dUDP [cytoplasmic]
   Genes: CPAR2_103870 or CPAR2_103870

45. 1.0 dCMP (extr) + 1.0 Thiamin monophosphate (cyto) <=> 1.0 Thiamin monophosphate (extr) + 1.0 dCMP (cyto)
   C00239_dCMP [extracellular] + C01081_Thiamin monophosphate [cytoplasmic] ⇌ C00239_dCMP [cytoplasmic] + C01081_Thiamin monophosphate [extracellular]
   Genes: CPAR2_103870 or CPAR2_103870

46. 1.0 Thiamin monophosphate (cyto) + 1.0 dTDP-3,4-dioxo-2,6-dideoxy-D-glucose (extr) <=> 1.0 Thiamin monophosphate (extr) + 1.0 dTDP-3,4-dioxo-2,6-dideoxy-D-glucose (cyto)
   C06620_dTDP-3,4-dioxo-2,6-dideoxy-D-glucose [extracellular] + C01081_Thiamin monophosphate [cytoplasmic] ⇌ C06620_dTDP-3,4-dioxo-2,6-dideoxy-D-glucose [cytoplasmic] + C01081_Thiamin monophosphate [extracellular]
   Genes: CPAR2_103870 or CPAR2_103870

47. 1.0 Thiamin monophosphate (cyto) + 1.0 dTDP-glucose (extr) <=> 1.0 Thiamin monophosphate (extr) + 1.0 dTDP-glucose (cyto)
   C01081_Thiamin monophosphate [cytoplasmic] + C00842_dTDP-glucose [extracellular] ⇌ C01081_Thiamin monophosphate [extracellular] + C00842_dTDP-glucose [cytoplasmic]
   Genes: CPAR2_103870 or CPAR2_103870

48. 1.0 Thiamin monophosphate (cyto) + 1.0 dUTP (extr) <=> 1.0 Thiamin monophosphate (extr) + 1.0 dUTP (cyto)
   C01081_Thiamin monophosphate [cytoplasmic] + C00460_dUTP [extracellular] ⇌ C01081_Thiamin monophosphate [extracellular] + C00460_dUTP [cytoplasmic]
   Genes: CPAR2_103870 or CPAR2_103870

49. 1.0 Thymidine (extr) + 1.0 Thiamin monophosphate (cyto) <=> 1.0 Thiamin monophosphate (extr) + 1.0 Thymidine (cyto)
   C00214_Thymidine [extracellular] + C01081_Thiamin monophosphate [cytoplasmic] ⇌ C01081_Thiamin monophosphate [extracellular] + C00214_Thymidine [cytoplasmic]
   Genes: CPAR2_103870 or CPAR2_103870

50. 1.0 dCDP (extr) + 1.0 Thiamin monophosphate (cyto) <=> 1.0 Thiamin monophosphate (extr) + 1.0 dCDP (cyto)
   C01081_Thiamin monophosphate [cytoplasmic] + C00705_dCDP [extracellular] ⇌ C01081_Thiamin monophosphate [extracellular] + C00705_dCDP [cytoplasmic]
   Genes: CPAR2_103870 or CPAR2_103870

51. 1.0 Thiamin monophosphate (cyto) + 1.0 dTMP (extr) <=> 1.0 Thiamin monophosphate (extr) + 1.0 dTMP (cyto)
   C00364_dTMP [extracellular] + C01081_Thiamin monophosphate [cytoplasmic] ⇌ C00364_dTMP [cytoplasmic] + C01081_Thiamin monophosphate [extracellular]
   Genes: CPAR2_103870 or CPAR2_103870

52. 1.0 Thiamin monophosphate (cyto) + 1.0 CDP-ethanolamine (extr) <=> 1.0 Thiamin monophosphate (extr) + 1.0 CDP-ethanolamine (cyto)
   C00570_CDP-ethanolamine [extracellular] + C01081_Thiamin monophosphate [cytoplasmic] ⇌ C00570_CDP-ethanolamine [cytoplasmic] + C01081_Thiamin monophosphate [extracellular]
   Genes: CPAR2_103870 or CPAR2_103870

53. 1.0 Uridine (extr) + 1.0 Thiamin monophosphate (cyto) <=> 1.0 Thiamin monophosphate (extr) + 1.0 Uridine (cyto)
   C00299_Uridine [extracellular] + C01081_Thiamin monophosphate [cytoplasmic] ⇌ C00299_Uridine [cytoplasmic] + C01081_Thiamin monophosphate [extracellular]
   Genes: CPAR2_103870 or CPAR2_103870

54. 1.0 Thiamin monophosphate (cyto) + 1.0 UDP-alpha-D-galactose (extr) <=> 1.0 Thiamin monophosphate (extr) + 1.0 UDP-alpha-D-galactose (cyto)
   C00052_UDP-alpha-D-galactose [extracellular] + C01081_Thiamin monophosphate [cytoplasmic] ⇌ C00052_UDP-alpha-D-galactose [cytoplasmic] + C01081_Thiamin monophosphate [extracellular]
   Genes: CPAR2_103870 or CPAR2_103870

55. 1.0 UDP-alpha-D-galactose (cyto) + 1.0 H+ (extr) <=> 1.0 H+ (cyto) + 1.0 UDP-alpha-D-galactose (extr)
   C00052_UDP-alpha-D-galactose [cytoplasmic] + C00080_H+ [extracellular] ⇌ C00052_UDP-alpha-D-galactose [extracellular] + C00080_H+ [cytoplasmic]
   Genes: CPAR2_808770

56. 1.0 Orthophosphate (extr) + 1.0 H+ (extr) <=> 1.0 H+ (cyto) + 1.0 Orthophosphate (cyto)
   C00009_Orthophosphate [extracellular] + C00080_H+ [extracellular] ⇌ C00009_Orthophosphate [cytoplasmic] + C00080_H+ [cytoplasmic]
   Genes: CPAR2_208160 or CPAR2_208190

57. 1.0 Orthophosphate (extr) + 1.0 alpha-Hydroxy fatty acid (cyto) <=> 1.0 Orthophosphate (cyto) + 1.0 alpha-Hydroxy fatty acid (extr)
   C05102_alpha-Hydroxy fatty acid [cytoplasmic] + C00009_Orthophosphate [extracellular] ⇌ C05102_alpha-Hydroxy fatty acid [extracellular] + C00009_Orthophosphate [cytoplasmic]
   Genes: CPAR2_805030 or CPAR2_406100

58. 1.0 12-OPDA (cyto) + 1.0 Orthophosphate (extr) <=> 1.0 Orthophosphate (cyto) + 1.0 12-OPDA (extr)
   C01226_12-OPDA [cytoplasmic] + C00009_Orthophosphate [extracellular] ⇌ C01226_12-OPDA [extracellular] + C00009_Orthophosphate [cytoplasmic]
   Genes: CPAR2_805030 or CPAR2_406100

59. 1.0 (9Z)-Hexadecenoic acid (cyto) + 1.0 Orthophosphate (extr) <=> 1.0 (9Z)-Hexadecenoic acid (extr) + 1.0 Orthophosphate (cyto)
   C08362_(9Z)-Hexadecenoic acid [cytoplasmic] + C00009_Orthophosphate [extracellular] ⇌ C08362_(9Z)-Hexadecenoic acid [extracellular] + C00009_Orthophosphate [cytoplasmic]
   Genes: CPAR2_805030 or CPAR2_406100

60. 1.0 Orthophosphate (extr) + 1.0 Octanoic acid (cyto) <=> 1.0 Orthophosphate (cyto) + 1.0 Octanoic acid (extr)
   C00009_Orthophosphate [extracellular] + C06423_Octanoic acid [cytoplasmic] ⇌ C06423_Octanoic acid [extracellular] + C00009_Orthophosphate [cytoplasmic]
   Genes: CPAR2_805030 or CPAR2_406100

61. 1.0 Orthophosphate (cyto) + 1.0 H+ (extr) <=> 1.0 H+ (cyto) + 1.0 Orthophosphate (extr)
   C00009_Orthophosphate [cytoplasmic] + C00080_H+ [extracellular] ⇌ C00009_Orthophosphate [extracellular] + C00080_H+ [cytoplasmic]
   Genes: CPAR2_806120

62. 1.0 Orthophosphate (extr) + 1.0 Phosphatidylglycerol (cyto) <=> 1.0 Orthophosphate (cyto) + 1.0 Phosphatidylglycerol (extr)
   C00344_Phosphatidylglycerol [cytoplasmic] + C00009_Orthophosphate [extracellular] ⇌ C00344_Phosphatidylglycerol [extracellular] + C00009_Orthophosphate [cytoplasmic]
   Genes: CPAR2_805030 or CPAR2_406100

63. 1.0 (9Z)-Octadecenoic acid (cyto) + 1.0 Orthophosphate (extr) <=> 1.0 Orthophosphate (cyto) + 1.0 (9Z)-Octadecenoic acid (extr)
   C00009_Orthophosphate [extracellular] + C00712_(9Z)-Octadecenoic acid [cytoplasmic] ⇌ C00009_Orthophosphate [cytoplasmic] + C00712_(9Z)-Octadecenoic acid [extracellular]
   Genes: CPAR2_805030 or CPAR2_406100

64. 1.0 Orthophosphate (extr) <=> 1.0 Orthophosphate (cyto)
   C00009_Orthophosphate [extracellular] ⇌ C00009_Orthophosphate [cytoplasmic]
   Genes: CPAR2_803810 or CPAR2_803810 or CPAR2_205670 or CPAR2_602600 or CPAR2_700380 or CPAR2_301150 or CPAR2_805710 or CPAR2_106940 or CPAR2_702380 or CPAR2_103750 or CPAR2_107160 or CPAR2_302390 or CPAR2_213780 or CPAR2_105050

65. 1.0 (9Z,15Z)-(13S)-12,13-Epoxyoctadeca-9,11,15-trienoic acid (cyto) + 1.0 Orthophosphate (extr) <=> 1.0 Orthophosphate (cyto) + 1.0 (9Z,15Z)-(13S)-12,13-Epoxyoctadeca-9,11,15-trienoic acid (extr)
   C04672_(9Z,15Z)-(13S)-12,13-Epoxyoctadeca-9,11,15-trienoic acid [cytoplasmic] + C00009_Orthophosphate [extracellular] ⇌ C04672_(9Z,15Z)-(13S)-12,13-Epoxyoctadeca-9,11,15-trienoic acid [extracellular] + C00009_Orthophosphate [cytoplasmic]
   Genes: CPAR2_805030 or CPAR2_406100

66. 1.0 Propionyladenylate (cyto) + 1.0 Orthophosphate (extr) <=> 1.0 Propionyladenylate (extr) + 1.0 Orthophosphate (cyto)
   C05983_Propionyladenylate [cytoplasmic] + C00009_Orthophosphate [extracellular] ⇌ C05983_Propionyladenylate [extracellular] + C00009_Orthophosphate [cytoplasmic]
   Genes: CPAR2_805030 or CPAR2_406100

67. 1.0 8-[(1R,2R)-3-Oxo-2-{(Z)-pent-2-enyl}cyclopentyl]octanoate (cyto) + 1.0 Orthophosphate (extr) <=> 1.0 8-[(1R,2R)-3-Oxo-2-{(Z)-pent-2-enyl}cyclopentyl]octanoate (extr) + 1.0 Orthophosphate (cyto)
   C00009_Orthophosphate [extracellular] + C04780_8-[(1R,2R)-3-Oxo-2-{(Z)-pent-2-enyl}cyclopentyl]octanoate [cytoplasmic] ⇌ C00009_Orthophosphate [cytoplasmic] + C04780_8-[(1R,2R)-3-Oxo-2-{(Z)-pent-2-enyl}cyclopentyl]octanoate [extracellular]
   Genes: CPAR2_805030 or CPAR2_406100

68. 1.0 Farnesoic acid (cyto) + 1.0 Orthophosphate (extr) <=> 1.0 Farnesoic acid (extr) + 1.0 Orthophosphate (cyto)
   C00009_Orthophosphate [extracellular] + C16502_Farnesoic acid [cytoplasmic] ⇌ C00009_Orthophosphate [cytoplasmic] + C16502_Farnesoic acid [extracellular]
   Genes: CPAR2_805030 or CPAR2_406100

69. 1.0 (S)-Malate (extr) + 1.0 Orthophosphate (cyto) <=> 1.0 (S)-Malate (cyto) + 1.0 Orthophosphate (extr)
   C00009_Orthophosphate [cytoplasmic] + C00149_(S)-Malate [extracellular] ⇌ C00009_Orthophosphate [extracellular] + C00149_(S)-Malate [cytoplasmic]
   Genes: CPAR2_600780

70. 1.0 15(S)-HPETE (cyto) + 1.0 Orthophosphate (extr) <=> 1.0 15(S)-HPETE (extr) + 1.0 Orthophosphate (cyto)
   C00009_Orthophosphate [extracellular] + C05966_15(S)-HPETE [cytoplasmic] ⇌ C05966_15(S)-HPETE [extracellular] + C00009_Orthophosphate [cytoplasmic]
   Genes: CPAR2_805030 or CPAR2_406100

71. Pi (Mito) + Succinate (Cyto) <=> Pi (Cyto) + Malate (Mito)
   C00042_Succinate [mitochondria] + C00009_Orthophosphate [cytoplasmic] ⇌ C00042_Succinate [cytoplasmic] + C00009_Orthophosphate [mitochondria]

72. Pi (Cyto) + Malate (Mito) <=> Pi (Mito) + Malate (Cyto)
   C00149_(S)-Malate [mitochondria] + C00009_Orthophosphate [cytoplasmic] ⇌ C00009_Orthophosphate [mitochondria] + C00149_(S)-Malate [cytoplasmic]

73. 1.0 (S)-Malate (extr) + 1.0 Sulfate (cyto) <=> 1.0 Sulfate (extr) + 1.0 (S)-Malate (cyto)
   C00059_Sulfate [cytoplasmic] + C00149_(S)-Malate [extracellular] ⇌ C00059_Sulfate [extracellular] + C00149_(S)-Malate [cytoplasmic]
   Genes: CPAR2_600780

74. 1.0 3'-Phosphoadenylyl sulfate (extr) + 1.0 Sulfate (cyto) <=> 1.0 Sulfate (extr) + 1.0 3'-Phosphoadenylyl sulfate (cyto)
   C00059_Sulfate [cytoplasmic] + C00053_3'-Phosphoadenylyl sulfate [extracellular] ⇌ C00059_Sulfate [extracellular] + C00053_3'-Phosphoadenylyl sulfate [cytoplasmic]
   Genes: CPAR2_211030

75. 1.0 Orthophosphate (cyto) + 1.0 3'-Phosphoadenylyl sulfate (extr) <=> 1.0 3'-Phosphoadenylyl sulfate (cyto) + 1.0 Orthophosphate (extr)
   C00009_Orthophosphate [cytoplasmic] + C00053_3'-Phosphoadenylyl sulfate [extracellular] ⇌ C00009_Orthophosphate [extracellular] + C00053_3'-Phosphoadenylyl sulfate [cytoplasmic]
   Genes: CPAR2_211030

76. 1.0 Linoleate (cyto) + 1.0 Orthophosphate (extr) <=> 1.0 Linoleate (extr) + 1.0 Orthophosphate (cyto)
   C01595_Linoleate [cytoplasmic] + C00009_Orthophosphate [extracellular] ⇌ C01595_Linoleate [extracellular] + C00009_Orthophosphate [cytoplasmic]
   Genes: CPAR2_805030 or CPAR2_406100

77. 1.0 Long-chain fatty acid (cyto) + 1.0 Orthophosphate (extr) <=> 1.0 Long-chain fatty acid (extr) + 1.0 Orthophosphate (cyto)
   C00638_Long-chain fatty acid [cytoplasmic] + C00009_Orthophosphate [extracellular] ⇌ C00638_Long-chain fatty acid [extracellular] + C00009_Orthophosphate [cytoplasmic]
   Genes: CPAR2_805030 or CPAR2_406100

78. 1.0 Orthophosphate (extr) + 1.0 Sulfate (cyto) <=> 1.0 Sulfate (extr) + 1.0 Orthophosphate (cyto)
   C00059_Sulfate [cytoplasmic] + C00009_Orthophosphate [extracellular] ⇌ C00059_Sulfate [extracellular] + C00009_Orthophosphate [cytoplasmic]
   Genes: CPAR2_600780

79. 1.0 Orthophosphate (extr) + 1.0 Phosphatidylglycerol (cyto) <=> 1.0 Orthophosphate (cyto) + 1.0 Phosphatidylglycerol (extr)
   C00344_Phosphatidylglycerol [cytoplasmic] + C00009_Orthophosphate [extracellular] ⇌ C00344_Phosphatidylglycerol [extracellular] + C00009_Orthophosphate [cytoplasmic]
   Genes: CPAR2_805030 or CPAR2_406100

80. 1.0 Arachidonate (cyto) + 1.0 Orthophosphate (extr) <=> 1.0 Arachidonate (extr) + 1.0 Orthophosphate (cyto)
   C00219_Arachidonate [cytoplasmic] + C00009_Orthophosphate [extracellular] ⇌ C00219_Arachidonate [extracellular] + C00009_Orthophosphate [cytoplasmic]
   Genes: CPAR2_805030 or CPAR2_406100

81. 1.0 5(S)-HPETE (cyto) + 1.0 Orthophosphate (extr) <=> 1.0 Orthophosphate (cyto) + 1.0 5(S)-HPETE (extr)
   C00009_Orthophosphate [extracellular] + C05356_5(S)-HPETE [cytoplasmic] ⇌ C00009_Orthophosphate [cytoplasmic] + C05356_5(S)-HPETE [extracellular]
   Genes: CPAR2_805030 or CPAR2_406100

82. 1.0 Dodecanoic acid (cyto) + 1.0 Orthophosphate (extr) <=> 1.0 Orthophosphate (cyto) + 1.0 Dodecanoic acid (extr)
   C02679_Dodecanoic acid [cytoplasmic] + C00009_Orthophosphate [extracellular] ⇌ C02679_Dodecanoic acid [extracellular] + C00009_Orthophosphate [cytoplasmic]
   Genes: CPAR2_805030 or CPAR2_406100

83. 1.0 Octadecanoic acid (cyto) + 1.0 Orthophosphate (extr) <=> 1.0 Orthophosphate (cyto) + 1.0 Octadecanoic acid (extr)
   C00009_Orthophosphate [extracellular] + C01530_Octadecanoic acid [cytoplasmic] ⇌ C00009_Orthophosphate [cytoplasmic] + C01530_Octadecanoic acid [extracellular]
   Genes: CPAR2_805030 or CPAR2_406100

84. 1.0 Succinate (cyto) + 1.0 Orthophosphate (extr) <=> 1.0 Succinate (extr) + 1.0 Orthophosphate (cyto)
   C00042_Succinate [cytoplasmic] + C00009_Orthophosphate [extracellular] ⇌ C00042_Succinate [extracellular] + C00009_Orthophosphate [cytoplasmic]
   Genes: CPAR2_600780

85. 1.0 6-Hydroxyhexanoic acid (cyto) + 1.0 Orthophosphate (extr) <=> 1.0 6-Hydroxyhexanoic acid (extr) + 1.0 Orthophosphate (cyto)
   C06103_6-Hydroxyhexanoic acid [cytoplasmic] + C00009_Orthophosphate [extracellular] ⇌ C06103_6-Hydroxyhexanoic acid [extracellular] + C00009_Orthophosphate [cytoplasmic]
   Genes: CPAR2_805030 or CPAR2_406100

86. 1.0 (9Z,12Z,15Z)-Octadecatrienoic acid (cyto) + 1.0 Orthophosphate (extr) <=> 1.0 Orthophosphate (cyto) + 1.0 (9Z,12Z,15Z)-Octadecatrienoic acid (extr)
   C06427_(9Z,12Z,15Z)-Octadecatrienoic acid [cytoplasmic] + C00009_Orthophosphate [extracellular] ⇌ C06427_(9Z,12Z,15Z)-Octadecatrienoic acid [extracellular] + C00009_Orthophosphate [cytoplasmic]
   Genes: CPAR2_805030 or CPAR2_406100

87. 1.0 Orthophosphate (Cyto) + 1.0 H+ (Cyto) => 1.0 H+ (Mito) + 1.0 Orthophosphate (Mito)
   C00009_Orthophosphate [cytoplasmic] + C00080_H+ [cytoplasmic] → C00080_H+ [mitochondria] + C00009_Orthophosphate [mitochondria]
   Genes: CPAR2_107280 or CPAR2_108190

88. Oxaloacetate (Cyto) + H+ (Cyto) <=> Oxaloacetate (Mito) + H+ (Mito)
   C00036_Oxaloacetate [cytoplasmic] + C00080_H+ [cytoplasmic] ⇌ C00080_H+ [mitochondria] + C00036_Oxaloacetate [mitochondria]

89. Oxaloacetate (Mito) + Malate (Cyto) <=> Oxaloacetate (Cyto) + Malate (Mito)
   C00036_Oxaloacetate [mitochondria] + C00149_(S)-Malate [cytoplasmic] ⇌ C00149_(S)-Malate [mitochondria] + C00036_Oxaloacetate [cytoplasmic]

90. 1.0 Oxaloacetate (extr) + 1.0 Thiosulfate (cyto) <=> 1.0 Oxaloacetate (cyto) + 1.0 Thiosulfate (extr)
   C00036_Oxaloacetate [extracellular] + C00320_Thiosulfate [cytoplasmic] ⇌ C00036_Oxaloacetate [cytoplasmic] + C00320_Thiosulfate [extracellular]
   Genes: CPAR2_404450 or CPAR2_404450 or CPAR2_404450

Subsystem: Transporters pathway